A KEGG organism pathway
Organism: Enterobacter sp. E20 (Prokaryotes > Bacteria > Enterobacteria > Enterobacter)
Derived from the reference map by orthology, which does not show that the pathway is active here.
Only part of this genome's gene assignments is listed here.

Reaction sequence 1
Step 1: D-Fructose 6-phosphate <=> D-Mannose 6-phosphate. D-Mannose 6-phosphate <=> D-Fructose 6-phosphate (R00772, EC 5.3.1.8). Catalysed by mannose-6-phosphate isomerase: NI40_009810.
Step 2: D-Mannose 6-phosphate <=> D-Mannose 1-phosphate (R01818, EC 5.4.2.8). Catalysed by phosphomannomutase: NI40_014515.
Step 3: D-Mannose 1-phosphate => GDP-mannose. GTP + D-Mannose 1-phosphate <=> Diphosphate + GDP-mannose (R00885, EC 2.7.7.13). Catalysed by mannose-1-phosphate guanylyltransferase: cpsB (NI40_014520), cpsB (NI40_014615).

Further reactions
D-Fructose 6-phosphate => D-Fructose 1,6-bisphosphate. ATP + D-Fructose 6-phosphate <=> ADP + D-Fructose 1,6-bisphosphate (R00756, EC 2.7.1.11). Catalysed by 6-phosphofructokinase 1: NI40_021780.
D-Fructose 1,6-bisphosphate <=> D-Glyceraldehyde 3-phosphate. D-Fructose 1,6-bisphosphate <=> Glycerone phosphate + D-Glyceraldehyde 3-phosphate (R01068, EC 4.1.2.13). Catalysed by fructose-bisphosphate aldolase, class II: NI40_001725, NI40_018260.
D-Fructose 1-phosphate <=> Glycerone phosphate + D-Glyceraldehyde (R02568, EC 4.1.2.13). Catalysed by fructose-bisphosphate aldolase, class II: NI40_001725, NI40_018260.
D-Fructose 1-phosphate => D-Fructose 1,6-bisphosphate. ATP + D-Fructose 1-phosphate <=> ADP + D-Fructose 1,6-bisphosphate (R13203, EC 2.7.1.56). Catalysed by 1-phosphofructokinase: fruK (NI40_015145).
D-Fructose => D-Fructose 1-phosphate. Protein N(pi)-phospho-L-histidine + D-Fructose <=> Protein histidine + D-Fructose 1-phosphate (R03232, EC 2.7.1.202). Catalysed by fructose PTS system EIIBC or EIIC component: NI40_015140.
D-Mannose => D-Mannose 6-phosphate. Protein N(pi)-phospho-L-histidine + D-Mannose <=> Protein histidine + D-Mannose 6-phosphate (R02630, EC 2.7.1.191). Catalysed by mannose PTS system EIIAB component: NI40_013435; mannose PTS system EIIC component: NI40_013440; mannose PTS system EIID component: NI40_013445.
L-Rhamnose <=> L-Rhamnulose (R02437, EC 5.3.1.14). Catalysed by L-rhamnose isomerase: NI40_021835.
L-Rhamnulose => L-Rhamnulose 1-phosphate. ATP + L-Rhamnulose <=> ADP + L-Rhamnulose 1-phosphate (R03014, EC 2.7.1.5). Catalysed by rhamnulokinase: NI40_021830.
alpha-D-Glucose <=> D-Fructose (R00878, EC 5.3.1.5). Catalysed by xylose isomerase: NI40_000755.
D-Sorbitol => Sorbitol 6-phosphate. Protein N(pi)-phospho-L-histidine + D-Sorbitol <=> Protein histidine + Sorbitol 6-phosphate (R05820, EC 2.7.1.198). Catalysed by glucitol/sorbitol PTS system EIIA component: NI40_017370; glucitol/sorbitol PTS system EIIB component: srlE (NI40_017365); glucitol/sorbitol PTS system EIIC component: srlA (NI40_017360).
Mannitol => D-Mannitol 1-phosphate. Protein N(pi)-phospho-L-histidine + Mannitol <=> Protein histidine + D-Mannitol 1-phosphate (R02704, EC 2.7.1.197). Catalysed by mannitol PTS system EIICBA or EIICB component: NI40_000660.

The pathway described above: Fructose and mannose metabolism - Enterobacter sp. E20
KEGG pathway enx00051
Class: Metabolism > Carbohydrate metabolism

Modules complete in this genome
GDP-Man biosynthesis, Fru-6P => GDP-Man (M01000)
